Transport, periplasmatic in Escherichia coli PA34 (part 3 of 6)
Subsystem of AGORA2 Escherichia coli PA34, a genome-scale metabolic model of Escherichia coli PA34, version 2.01. It holds 1129 reactions.

- ATP [cytosol] + Cu2+ [cytosol] + H2O [cytosol] => ADP [cytosol] + Cu2+ [periplasm] + H+ [cytosol] + phosphate [cytosol]. Copper export via ATPase, periplasmatic, no gene assigned.
- cerivastatin-M1-glucuronide [extracellular space] <=> cerivastatin-M1-glucuronide [periplasm]. cerivastatin-M1-glucuronide diffusion extracellular to periplasm, no gene assigned.
- cerivastatin-M1-glucuronide [periplasm] + H+ [periplasm] => cerivastatin-M1-glucuronide [cytosol] + H+ [cytosol]. Glucuronate transport in via proton symport cerivastatin-M1-glucuronide, periplasmatic, no gene assigned.
- cerivastatin-M23-glucuronide [extracellular space] <=> cerivastatin-M23-glucuronide [periplasm]. cerivastatin-M23-glucuronide diffusion extracellular to periplasm, no gene assigned.
- cerivastatin-M23-glucuronide [periplasm] + H+ [periplasm] => cerivastatin-M23-glucuronide [cytosol] + H+ [cytosol]. Glucuronate transport in via proton symport cerivastatin-M23-glucuronide, periplasmatic, no gene assigned.
- Cyanate [extracellular space] <=> Cyanate [periplasm]. Cyanate diffusion extracellular to periplasm, no gene assigned.
- Cyanate [periplasm] + H+ [periplasm] => Cyanate [cytosol] + H+ [cytosol]. Cyanate transport via proton symport, periplasmatic, no gene assigned.
- Cytidine [extracellular space] <=> Cytidine [periplasm]. Cytidine diffusion extracellular to periplasm, no gene assigned.
- Cytidine [periplasm] + H+ [periplasm] => Cytidine [cytosol] + H+ [cytosol]. cytidine transport in via proton symport, periplasmatic, no gene assigned.
- Cytidine [periplasm] + Sodium [periplasm] => Cytidine [cytosol] + Sodium [cytosol]. Cytidine Transport in via Sodium Symport, periplasmatic, no gene assigned.
- Clonazepam [extracellular space] <=> Clonazepam [periplasm]. Clonazepam diffusion extracellular to periplasm, no gene assigned.
- Deaminated Amiodarone Glucuronide (M14) [extracellular space] <=> Deaminated Amiodarone Glucuronide (M14) [periplasm]. Deaminated Amiodarone Glucuronide (M14) diffusion extracellular to periplasm, no gene assigned.
- Deaminated Amiodarone Glucuronide (M14) [periplasm] + H+ [periplasm] => Deaminated Amiodarone Glucuronide (M14) [cytosol] + H+ [cytosol]. Glucuronate transport in via proton symport Deaminated Amiodarone Glucuronide (M14), periplasmatic, no gene assigned.
- Deaminated Amiodarone (M5) [cytosol] => Deaminated Amiodarone (M5) [periplasm]. beta-glucuronidase reaction product export Deaminated Amiodarone (M5), periplasmatic, no gene assigned.
- Deaminated Amiodarone (M5) [extracellular space] <=> Deaminated Amiodarone (M5) [periplasm]. Deaminated Amiodarone (M5) diffusion extracellular to periplasm, no gene assigned.
- 2-deoxyadenosine [extracellular space] <=> 2-deoxyadenosine [periplasm]. 2-deoxyadenosine diffusion extracellular to periplasm, no gene assigned.
- 2-deoxyadenosine [periplasm] + H+ [periplasm] <=> 2-deoxyadenosine [cytosol] + H+ [cytosol]. deoxyadenosine transport in via proton symport reversible, periplasmatic, no gene assigned.
- Diclofenac Acyl Glucuronide [extracellular space] <=> Diclofenac Acyl Glucuronide [periplasm]. Diclofenac Acyl Glucuronide diffusion extracellular to periplasm, no gene assigned.
- Diclofenac Acyl Glucuronide [periplasm] + H+ [periplasm] => Diclofenac Acyl Glucuronide [cytosol] + H+ [cytosol]. Glucuronate transport in via proton symport Diclofenac Acyl Glucuronide, periplasmatic, no gene assigned.
- Diclofenac [cytosol] => Diclofenac [periplasm]. beta-glucuronidase reaction product export Diclofenac, periplasmatic, no gene assigned.
- Diclofenac [extracellular space] <=> Diclofenac [periplasm]. Diclofenac diffusion extracellular to periplasm, no gene assigned.
- Deoxycytidine [extracellular space] <=> Deoxycytidine [periplasm]. Deoxycytidine diffusion extracellular to periplasm, no gene assigned.
- Deoxycytidine [periplasm] + H+ [periplasm] <=> Deoxycytidine [cytosol] + H+ [cytosol]. deoxycytidine transport in via proton symport reversible, periplasmatic, no gene assigned.
- Di-N-Desethylamiodarone Glucuronide Conjugate (DDEA_Glc) [extracellular space] <=> Di-N-Desethylamiodarone Glucuronide Conjugate (DDEA_Glc) [periplasm]. Di-N-Desethylamiodarone Glucuronide Conjugate (DDEA_Glc)  diffusion extracellular to periplasm, no gene assigned.
- Di-N-Desethylamiodarone Glucuronide Conjugate (DDEA_Glc) [periplasm] + H+ [periplasm] => Di-N-Desethylamiodarone Glucuronide Conjugate (DDEA_Glc) [cytosol] + H+ [cytosol]. Glucuronate transport in via proton symport Di-N-Desethylamiodarone Glucuronide Conjugate (DDEA_Glc), periplasmatic, no gene assigned.
- Di-N-Desethylamiodarone (DDEA) [cytosol] => Di-N-Desethylamiodarone (DDEA) [periplasm]. beta-glucuronidase reaction product export Di-N-Desethylamiodarone (DDEA), periplasmatic, no gene assigned.
- Di-N-Desethylamiodarone (DDEA) [extracellular space] <=> Di-N-Desethylamiodarone (DDEA) [periplasm]. Di-N-Desethylamiodarone (DDEA)  diffusion extracellular to periplasm, no gene assigned.
- Desmethylastemozole Glucuronide [extracellular space] <=> Desmethylastemozole Glucuronide [periplasm]. Desmethylastemozole Glucuronide diffusion extracellular to periplasm, no gene assigned.
- Desmethylastemozole Glucuronide [periplasm] + H+ [periplasm] => Desmethylastemozole Glucuronide [cytosol] + H+ [cytosol]. Glucuronate transport in via proton symport Desmethylastemozole Glucuronide, periplasmatic, no gene assigned.
- Desmethylastemizole [cytosol] => Desmethylastemizole [periplasm]. beta-glucuronidase reaction product export Desmethylastemizole, periplasmatic, no gene assigned.
- Desmethylastemizole [extracellular space] <=> Desmethylastemizole [periplasm]. Desmethylastemizole diffusion extracellular to periplasm, no gene assigned.
- Gemcitabine [extracellular space] <=> Gemcitabine [periplasm]. Gemcitabine diffusion extracellular to periplasm, no gene assigned.
- Gemcitabine + H2O + H+ => 2,2-Difluorodeoxyuridine + Ammonium in the periplasm. Cytidine Deaminase (Gemcitabine), periplasmatic, no gene assigned.
- 2,2-Difluorodeoxyuridine [extracellular space] <=> 2,2-Difluorodeoxyuridine [periplasm]. 2,2-Difluorodeoxyuridine diffusion extracellular to periplasm, no gene assigned.
- Deoxyguanosine [extracellular space] <=> Deoxyguanosine [periplasm]. Deoxyguanosine diffusion extracellular to periplasm, no gene assigned.
- Deoxyguanosine [periplasm] + H+ [periplasm] => Deoxyguanosine [cytosol] + H+ [cytosol]. deoxyguanosine transport in via proton symport, periplasmatic, no gene assigned.
- 2,3-dihydroxicinnamic acid [extracellular space] <=> 2,3-dihydroxicinnamic acid [periplasm]. 2,3-dihydroxicinnamic acid diffusion extracellular to periplasm, no gene assigned.
- 2,3-dihydroxicinnamic acid [periplasm] + H+ [periplasm] <=> 2,3-dihydroxicinnamic acid [cytosol] + H+ [cytosol]. 2,3-dihydroxicinnamic acid transport in via proton symport reversible, periplasmatic, no gene assigned.
- 3-(2,3-Dihydroxyphenyl)propanoate [extracellular space] <=> 3-(2,3-Dihydroxyphenyl)propanoate [periplasm]. 3-(2,3-Dihydroxyphenyl)propanoate diffusion extracellular to periplasm, no gene assigned.
- 3-(2,3-Dihydroxyphenyl)propanoate [periplasm] + H+ [periplasm] <=> 3-(2,3-Dihydroxyphenyl)propanoate [cytosol] + H+ [cytosol]. 3-(2,3-Dihydroxyphenyl)propanoate transport in via proton symport reversible, periplasmatic, no gene assigned.
- Digoxin 16-Glucuronide [extracellular space] <=> Digoxin 16-Glucuronide [periplasm]. Digoxin 16-Glucuronide diffusion extracellular to periplasm, no gene assigned.
- Digoxin 16-Glucuronide [periplasm] + H+ [periplasm] => Digoxin 16-Glucuronide [cytosol] + H+ [cytosol]. Glucuronate transport in via proton symport Digoxin 16-Glucuronide, periplasmatic, no gene assigned.
- Digoxin [cytosol] => Digoxin [periplasm]. beta-glucuronidase reaction product export Digoxin, periplasmatic, no gene assigned.
- Digoxin [extracellular space] <=> Digoxin [periplasm]. Digoxin diffusion extracellular to periplasm, no gene assigned.
- Deoxyinosine [extracellular space] <=> Deoxyinosine [periplasm]. Deoxyinosine diffusion extracellular to periplasm, no gene assigned.
- Deoxyinosine [periplasm] + H+ [periplasm] => Deoxyinosine [cytosol] + H+ [cytosol]. deoxyinosine transport in via proton symport, periplasmatic, no gene assigned.
- Deleobuvir Glucuronide [extracellular space] <=> Deleobuvir Glucuronide [periplasm]. Deleobuvir Glucuronide diffusion extracellular to periplasm, no gene assigned.
- Deleobuvir Glucuronide [periplasm] + H+ [periplasm] => Deleobuvir Glucuronide [cytosol] + H+ [cytosol]. Glucuronate transport in via proton symport Deleobuvir Glucuronide, periplasmatic, no gene assigned.
- Deleobuvir [cytosol] => Deleobuvir [periplasm]. beta-glucuronidase reaction product export Deleobuvir, periplasmatic, no gene assigned.
- Deleobuvir [extracellular space] <=> Deleobuvir [periplasm]. Deleobuvir diffusion extracellular to periplasm, no gene assigned.
- Dimethylamine [extracellular space] <=> Dimethylamine [periplasm]. Dimethylamine diffusion extracellular to periplasm, no gene assigned.
- Dimethylamine [periplasm] + H+ [periplasm] <=> Dimethylamine [cytosol] + H+ [cytosol]. Dimethylamine transport via proton symport, reversible, periplasmatic, no gene assigned.
- Dimethyl sulfoxide [extracellular space] <=> Dimethyl sulfoxide [periplasm]. Dimethyl sulfoxide diffusion extracellular to periplasm, no gene assigned.
- Dimethyl sulfide [extracellular space] <=> Dimethyl sulfide [periplasm]. Dimethyl sulfide diffusion extracellular to periplasm, no gene assigned.
- 5-O-Desmethyl Donepezil [cytosol] => 5-O-Desmethyl Donepezil [periplasm]. beta-glucuronidase reaction product export 5-O-Desmethyl Donepezil, periplasmatic, no gene assigned.
- 5-O-Desmethyl Donepezil [extracellular space] <=> 5-O-Desmethyl Donepezil [periplasm]. 5-O-Desmethyl Donepezil diffusion extracellular to periplasm, no gene assigned.
- 6-O-Desmethyldonepezil [cytosol] => 6-O-Desmethyldonepezil [periplasm]. beta-glucuronidase reaction product export 6-O-Desmethyldonepezil, periplasmatic, no gene assigned.
- 6-O-Desmethyldonepezil [extracellular space] <=> 6-O-Desmethyldonepezil [periplasm]. 6-O-Desmethyldonepezil diffusion extracellular to periplasm, no gene assigned.
- Donepezil Metabolite M11 [extracellular space] <=> Donepezil Metabolite M11 [periplasm]. Donepezil Metabolite M11 diffusion extracellular to periplasm, no gene assigned.
- Donepezil Metabolite M11 [periplasm] + H+ [periplasm] => Donepezil Metabolite M11 [cytosol] + H+ [cytosol]. Glucuronate transport in via proton symport Donepezil Metabolite M11, periplasmatic, no gene assigned.
- Donepezil Metabolite M12 [extracellular space] <=> Donepezil Metabolite M12 [periplasm]. Donepezil Metabolite M12 diffusion extracellular to periplasm, no gene assigned.
- Donepezil Metabolite M12 [periplasm] + H+ [periplasm] => Donepezil Metabolite M12 [cytosol] + H+ [cytosol]. Glucuronate transport in via proton symport Donepezil Metabolite M12, periplasmatic, no gene assigned.
- Donepezil Metabolite M13 [extracellular space] <=> Donepezil Metabolite M13 [periplasm]. Donepezil Metabolite M13 diffusion extracellular to periplasm, no gene assigned.
- Donepezil Metabolite M13 [periplasm] + H+ [periplasm] => Donepezil Metabolite M13 [cytosol] + H+ [cytosol]. Glucuronate transport in via proton symport Donepezil Metabolite M13, periplasmatic, no gene assigned.
- Donepezil Metabolite M14 [extracellular space] <=> Donepezil Metabolite M14 [periplasm]. Donepezil Metabolite M14 diffusion extracellular to periplasm, no gene assigned.
- Donepezil Metabolite M14 [periplasm] + H+ [periplasm] => Donepezil Metabolite M14 [cytosol] + H+ [cytosol]. Glucuronate transport in via proton symport Donepezil Metabolite M14, periplasmatic, no gene assigned.
- Donepezil Metabolite M9 [cytosol] => Donepezil Metabolite M9 [periplasm]. beta-glucuronidase reaction product export Donepezil Metabolite M9, periplasmatic, no gene assigned.
- Donepezil Metabolite M9 [extracellular space] <=> Donepezil Metabolite M9 [periplasm]. Donepezil Metabolite M9 diffusion extracellular to periplasm, no gene assigned.
- Etravarine Dihydroxylated Glucuronide [extracellular space] <=> Etravarine Dihydroxylated Glucuronide [periplasm]. Etravarine Dihydroxylated Glucuronide diffusion extracellular to periplasm, no gene assigned.
- Etravarine Dihydroxylated Glucuronide [periplasm] + H+ [periplasm] => Etravarine Dihydroxylated Glucuronide [cytosol] + H+ [cytosol]. Glucuronate transport in via proton symport Etravarine Dihydroxylated Glucuronide, periplasmatic, no gene assigned.
- Etravarine Dihydroxylated (M4, M5, M6) [cytosol] => Etravarine Dihydroxylated (M4, M5, M6) [periplasm]. beta-glucuronidase reaction product export Etravarine Dihydroxylated (M4  M5  M6), periplasmatic, no gene assigned.
- Etravarine Dihydroxylated (M4, M5, M6) [extracellular space] <=> Etravarine Dihydroxylated (M4, M5, M6) [periplasm]. Etravarine Dihydroxylated (M4, M5, M6) diffusion extracellular to periplasm, no gene assigned.
- Dihydroxyvoriconazole Glucuronide [extracellular space] <=> Dihydroxyvoriconazole Glucuronide [periplasm]. Dihydroxyvoriconazole Glucuronide diffusion extracellular to periplasm, no gene assigned.
- Dihydroxyvoriconazole Glucuronide [periplasm] + H+ [periplasm] => Dihydroxyvoriconazole Glucuronide [cytosol] + H+ [cytosol]. Glucuronate transport in via proton symport Dihydroxyvoriconazole Glucuronide, periplasmatic, no gene assigned.
- Dihydroxyvoriconazole [cytosol] => Dihydroxyvoriconazole [periplasm]. beta-glucuronidase reaction product export Dihydroxyvoriconazole, periplasmatic, no gene assigned.
- Dihydroxyvoriconazole [extracellular space] <=> Dihydroxyvoriconazole [periplasm]. Dihydroxyvoriconazole diffusion extracellular to periplasm, no gene assigned.
- 2-deoxy-D-ribose [extracellular space] <=> 2-deoxy-D-ribose [periplasm]. 2-deoxy-D-ribose diffusion extracellular to periplasm, no gene assigned.
- ATP [cytosol] + 2-deoxy-D-ribose [periplasm] + H2O [cytosol] => ADP [cytosol] + 2-deoxy-D-ribose [cytosol] + H+ [cytosol] + phosphate [cytosol]. Deoxyribose transport via ABC system, periplasmatic, no gene assigned.
- Deoxyuridine [extracellular space] <=> Deoxyuridine [periplasm]. Deoxyuridine diffusion extracellular to periplasm, no gene assigned.
- Deoxyuridine [periplasm] + H+ [periplasm] => Deoxyuridine [cytosol] + H+ [cytosol]. deoxyuridine transport in via proton symport, periplasmatic, no gene assigned.
- Dextrorphan O-Glucuronide [extracellular space] <=> Dextrorphan O-Glucuronide [periplasm]. Dextrorphan O-Glucuronide diffusion extracellular to periplasm, no gene assigned.
- Dextrorphan O-Glucuronide [periplasm] + H+ [periplasm] => Dextrorphan O-Glucuronide [cytosol] + H+ [cytosol]. Glucuronate transport in via proton symport Dextrorphan O-Glucuronide, periplasmatic, no gene assigned.
- Dextrorphan [cytosol] => Dextrorphan [periplasm]. beta-glucuronidase reaction product export Dextrorphan, periplasmatic, no gene assigned.
- Dextrorphan [extracellular space] <=> Dextrorphan [periplasm]. Dextrorphan diffusion extracellular to periplasm, no gene assigned.
- Efavirenz Glucuronide [extracellular space] <=> Efavirenz Glucuronide [periplasm]. Efavirenz Glucuronide diffusion extracellular to periplasm, no gene assigned.
- Efavirenz Glucuronide [periplasm] + H+ [periplasm] => Efavirenz Glucuronide [cytosol] + H+ [cytosol]. Glucuronate transport in via proton symport Efavirenz Glucuronide, periplasmatic, no gene assigned.
- Efavirenz [cytosol] => Efavirenz [periplasm]. beta-glucuronidase reaction product export Efavirenz, periplasmatic, no gene assigned.
- Efavirenz [extracellular space] <=> Efavirenz [periplasm]. Efavirenz diffusion extracellular to periplasm, no gene assigned.
- Eltrombopag Glucuronide (M2) [extracellular space] <=> Eltrombopag Glucuronide (M2) [periplasm]. Eltrombopag Glucuronide (M2) diffusion extracellular to periplasm, no gene assigned.
- Eltrombopag Glucuronide (M2) [periplasm] + H+ [periplasm] => Eltrombopag Glucuronide (M2) [cytosol] + H+ [cytosol]. Glucuronate transport in via proton symport Eltrombopag Glucuronide (M2), periplasmatic, no gene assigned.
- Eltrombopag M3 (Glucuronide Conjugate) [extracellular space] <=> Eltrombopag M3 (Glucuronide Conjugate) [periplasm]. Eltrombopag M3 (Glucuronide Conjugate) diffusion extracellular to periplasm, no gene assigned.
- Eltrombopag M3 (Glucuronide Conjugate) [periplasm] + H+ [periplasm] => Eltrombopag M3 (Glucuronide Conjugate) [cytosol] + H+ [cytosol]. Glucuronate transport in via proton symport Eltrombopag M3 (Glucuronide Conjugate), periplasmatic, no gene assigned.
- Eltrombopag M4 (Glucuronide Conjugate) [extracellular space] <=> Eltrombopag M4 (Glucuronide Conjugate) [periplasm]. Eltrombopag M4 (Glucuronide Conjugate) diffusion extracellular to periplasm, no gene assigned.
- Eltrombopag M4 (Glucuronide Conjugate) [periplasm] + H+ [periplasm] => Eltrombopag M4 (Glucuronide Conjugate) [cytosol] + H+ [cytosol]. Glucuronate transport in via proton symport Eltrombopag M4 (Glucuronide Conjugate), periplasmatic, no gene assigned.
- Eltrombopag [cytosol] => Eltrombopag [periplasm]. beta-glucuronidase reaction product export Eltrombopag, periplasmatic, no gene assigned.
- Eltrombopag [extracellular space] <=> Eltrombopag [periplasm]. Eltrombopag diffusion extracellular to periplasm, no gene assigned.
- 17beta-estradiol 3-glucosiduronic acid [extracellular space] <=> 17beta-estradiol 3-glucosiduronic acid [periplasm]. 17beta-estradiol 3-glucosiduronic acid diffusion extracellular to periplasm, no gene assigned.
- 17beta-estradiol 3-glucosiduronic acid [periplasm] + H+ [periplasm] => 17beta-estradiol 3-glucosiduronic acid [cytosol] + H+ [cytosol]. Glucuronate transport in via proton symport estradiol-17-glucuronide, periplasmatic, no gene assigned.
- Estradiol c [cytosol] => Estradiol c [periplasm]. beta-glucuronidase reaction product export estradiol, periplasmatic, no gene assigned.
- Estradiol c [extracellular space] <=> Estradiol c [periplasm]. estradiol diffusion extracellular to periplasm, no gene assigned.
- 16-Glucuronide-estriol [extracellular space] <=> 16-Glucuronide-estriol [periplasm]. 16-Glucuronide-estriol diffusion extracellular to periplasm, no gene assigned.
- 16-Glucuronide-estriol [periplasm] + H+ [periplasm] => 16-Glucuronide-estriol [cytosol] + H+ [cytosol]. Glucuronate transport in via proton symport estriol-16-glucuronide, periplasmatic, no gene assigned.
- Estriol c [cytosol] => Estriol c [periplasm]. beta-glucuronidase reaction product export estriol, periplasmatic, no gene assigned.
- Estriol c [extracellular space] <=> Estriol c [periplasm]. estriol diffusion extracellular to periplasm, no gene assigned.
- estrone 3-glucosiduronic acid [extracellular space] <=> estrone 3-glucosiduronic acid [periplasm]. estrone 3-glucosiduronic acid diffusion extracellular to periplasm, no gene assigned.
- estrone 3-glucosiduronic acid [periplasm] + H+ [periplasm] => estrone 3-glucosiduronic acid [cytosol] + H+ [cytosol]. Glucuronate transport in via proton symport Estrone-3-glucuronide, periplasmatic, no gene assigned.
- Estrone cytosol [extracellular space] <=> Estrone cytosol [periplasm]. estrone diffusion extracellular to periplasm, no gene assigned.
- Estrone cytosol [cytosol] => Estrone cytosol [periplasm]. beta-glucuronidase reaction product export estrone, periplasmatic, no gene assigned.
- Ethanolamine [extracellular space] <=> Ethanolamine [periplasm]. etha[c] diffusion extracellular to periplasm, no gene assigned.
- Ethanolamine [periplasm] + H+ [periplasm] => Ethanolamine [cytosol] + H+ [cytosol]. Ethanolamine transport in via proton symport, periplasmatic, no gene assigned.
- ethanesulfonate [extracellular space] <=> ethanesulfonate [periplasm]. ethanesulfonate diffusion extracellular to periplasm, no gene assigned.
- ATP [cytosol] + ethanesulfonate [periplasm] + H2O [cytosol] => ADP [cytosol] + ethanesulfonate [cytosol] + H+ [cytosol] + phosphate [cytosol]. ethanesulfonate transport via ABC system, periplasmatic, no gene assigned.
- Ethanol [extracellular space] <=> Ethanol [periplasm]. ethanol diffusion extracellular to periplasm, no gene assigned.
- Ethanol [periplasm] + H+ [periplasm] <=> Ethanol [cytosol] + H+ [cytosol]. ethanol reversible transport via proton symport, periplasmatic, no gene assigned.
- Ezetimibe Glucuronide [extracellular space] <=> Ezetimibe Glucuronide [periplasm]. Ezetimibe Glucuronide diffusion extracellular to periplasm, no gene assigned.
- Ezetimibe Glucuronide [periplasm] + H+ [periplasm] => Ezetimibe Glucuronide [cytosol] + H+ [cytosol]. Glucuronate transport in via proton symport Ezetimibe Glucuronide, periplasmatic, no gene assigned.
- Ezetimibe [cytosol] => Ezetimibe [periplasm]. beta-glucuronidase reaction product export Ezetimibe, periplasmatic, no gene assigned.
- Ezetimibe [extracellular space] <=> Ezetimibe [periplasm]. Ezetimibe diffusion extracellular to periplasm, no gene assigned.
- formaldehyde [extracellular space] <=> formaldehyde [periplasm]. formaldehyde diffusion extracellular to periplasm, no gene assigned.
- formaldehyde [periplasm] <=> formaldehyde [cytosol]. Free Diffusion, periplasmatic, no gene assigned.
- 5-Fluorocytosine [extracellular space] <=> 5-Fluorocytosine [periplasm]. 5-Fluorocytosine diffusion extracellular to periplasm, no gene assigned.
- 5-Fluorocytosine [periplasm] <=> 5-Fluorocytosine [cytosol]. 5-fluorocytosine transport via Faciliated Diffusion, periplasmatic, no gene assigned.
- Fe2+ [extracellular space] <=> Fe2+ [periplasm]. Fe2+ diffusion extracellular to periplasm, no gene assigned.
- ATP [cytosol] + Fe2+ [periplasm] + H2O [cytosol] => ADP [cytosol] + Fe2+ [cytosol] + H+ [cytosol] + phosphate [cytosol]. iron (II) transport via ABC system, periplasmatic, no gene assigned.
- Fe3+ [extracellular space] <=> Fe3+ [periplasm]. Fe3+ diffusion extracellular to periplasm, no gene assigned.
- ATP [cytosol] + Fe3+ [periplasm] + H2O [cytosol] => ADP [cytosol] + Fe3+ [cytosol] + H+ [cytosol] + phosphate [cytosol]. iron (III) transport via ABC system, periplasmatic (EC 3.6.3.30), no gene assigned.
- Fe3+ [periplasm] => Fe3+ [cytosol]. iron III transport, periplasmatic, no gene assigned.
- Ferrichrome [extracellular space] <=> Ferrichrome [periplasm]. Ferrichrome diffusion extracellular to periplasm, no gene assigned.
- ATP [cytosol] + Ferrichrome [periplasm] + H2O [cytosol] => ADP [cytosol] + Ferrichrome [cytosol] + H+ [cytosol] + phosphate [cytosol]. Ferrichrome transport via ABC module, periplasmatic (EC 3.6.3.34), no gene assigned.
- Folate [cytosol] => Folate [periplasm]. Folate secretion, periplasmatic, no gene assigned.
- Folate [extracellular space] <=> Folate [periplasm]. Folate diffusion extracellular to periplasm, no gene assigned.
- Formate [extracellular space] <=> Formate [periplasm]. Formate diffusion extracellular to periplasm, no gene assigned.
- Formate [periplasm] + H+ [periplasm] <=> Formate [cytosol] + H+ [cytosol]. formate transport in via proton symport, periplasmatic, no gene assigned.
- D-Fructuronate [extracellular space] <=> D-Fructuronate [periplasm]. D-Fructuronate diffusion extracellular to periplasm, no gene assigned.
- D-Fructuronate [periplasm] + H+ [periplasm] <=> D-Fructuronate [cytosol] + H+ [cytosol]. D-fructuronate transport via proton symport, reversible, periplasmatic, no gene assigned.
- D-Fructose [extracellular space] <=> D-Fructose [periplasm]. D-Fructose diffusion extracellular to periplasm, no gene assigned.
- D-Fructose [periplasm] + Phosphoenolpyruvate [cytosol] => D-Fructose 1-phosphate [cytosol] + Pyruvate [cytosol]. D-fructose transport via PEP:Pyr PTS, periplasmatic, no gene assigned.
- L-Fucose 1-phosphate [extracellular space] <=> L-Fucose 1-phosphate [periplasm]. L-Fucose 1-phosphate diffusion extracellular to periplasm, no gene assigned.
- L-Fucose 1-phosphate [periplasm] + 2 phosphate [cytosol] <=> L-Fucose 1-phosphate [cytosol] + 2 phosphate [periplasm]. Fucose 1-phosphate transport via phosphate antiport, periplasmatic, no gene assigned.
- Fumarate [extracellular space] <=> Fumarate [periplasm]. Fumarate diffusion extracellular to periplasm, no gene assigned.
- Fumarate [periplasm] + 2 H+ [periplasm] => Fumarate [cytosol] + 2 H+ [cytosol]. Fumarate transport via proton symport (2 H), periplasmatic, no gene assigned.
- Fumarate [cytosol] <=> Fumarate [periplasm]. Fumarate transport via diffusion, periplasmatic, no gene assigned.
- Fumarate [periplasm] + H+ [periplasm] => Fumarate [cytosol] + H+ [cytosol]. fumarate irreversible transport via symport, periplasmatic, no gene assigned.
- fluvstatin-glucuronide [extracellular space] <=> fluvstatin-glucuronide [periplasm]. fluvstatin-glucuronide diffusion extracellular to periplasm, no gene assigned.
- fluvstatin-glucuronide [periplasm] + H+ [periplasm] => fluvstatin-glucuronide [cytosol] + H+ [cytosol]. Glucuronate transport in via proton symport fluvstatin-glucuronide, periplasmatic, no gene assigned.
- des-isopropyl-dihydro-fluvastatin-tetranor-glucuronide [extracellular space] <=> des-isopropyl-dihydro-fluvastatin-tetranor-glucuronide [periplasm]. des-isopropyl-dihydro-fluvastatin-tetranor-glucuronide diffusion extracellular to periplasm, no gene assigned.
- des-isopropyl-dihydro-fluvastatin-tetranor-glucuronide [periplasm] + H+ [periplasm] => des-isopropyl-dihydro-fluvastatin-tetranor-glucuronide [cytosol] + H+ [cytosol]. Glucuronate transport in via proton symport des-isopropyl-dihydro-fluvastatin-tetranor-glucuronide, periplasmatic, no gene assigned.
- des-isopropyl-dihydro-fluvastatin-tetranor [cytosol] => des-isopropyl-dihydro-fluvastatin-tetranor [periplasm]. beta-glucuronidase reaction product export des-isopropyl-dihydro-fluvastatin-tetranor, periplasmatic, no gene assigned.
- des-isopropyl-dihydro-fluvastatin-tetranor [extracellular space] <=> des-isopropyl-dihydro-fluvastatin-tetranor [periplasm]. des-isopropyl-dihydro-fluvastatin-tetranor diffusion extracellular to periplasm, no gene assigned.
- fluvastatin [cytosol] => fluvastatin [periplasm]. beta-glucuronidase reaction product export fluvastatin, periplasmatic, no gene assigned.
- fluvastatin [extracellular space] <=> fluvastatin [periplasm]. fluvastatin diffusion extracellular to periplasm, no gene assigned.
- D-Glucose 6-phosphate [extracellular space] <=> D-Glucose 6-phosphate [periplasm]. D-Glucose 6-phosphate diffusion extracellular to periplasm, no gene assigned.
- D-Glucose 6-phosphate [periplasm] + 2 phosphate [cytosol] => D-Glucose 6-phosphate [cytosol] + 2 phosphate [periplasm]. Glucose-6-phosphate transport via phosphate antiport, periplasmatic, no gene assigned.
- D-Galactonate [extracellular space] <=> D-Galactonate [periplasm]. D-Galactonate diffusion extracellular to periplasm, no gene assigned.
- D-Galactonate [periplasm] + H+ [periplasm] <=> D-Galactonate [cytosol] + H+ [cytosol]. D-galactonate transport via proton symport, reversible, periplasmatic, no gene assigned.
- D-Galactarate [extracellular space] <=> D-Galactarate [periplasm]. D-Galactarate diffusion extracellular to periplasm, no gene assigned.
- D-Galactarate [periplasm] + H+ [periplasm] <=> D-Galactarate [cytosol] + H+ [cytosol]. galactarate transport in via proton symport, periplasmatic, no gene assigned.
- galactitol [extracellular space] <=> galactitol [periplasm]. galactitol diffusion extracellular to periplasm, no gene assigned.
- galactitol [periplasm] + Phosphoenolpyruvate [cytosol] => Galactitol 1-phosphate [cytosol] + Pyruvate [cytosol]. Galactitol transport via PEP:Pyr PTS, periplasmatic, no gene assigned.
- D-Galacturonate [cytosol] + H+ [cytosol] <=> D-Galacturonate [periplasm] + H+ [periplasm]. galacturonate transport in via proton symport, periplasmatic, no gene assigned.
- D-Galacturonate [extracellular space] <=> D-Galacturonate [periplasm]. D-Galacturonate diffusion extracellular to periplasm, no gene assigned.
- D-Galactose [extracellular space] <=> D-Galactose [periplasm]. D-Galactose diffusion extracellular to periplasm, no gene assigned.
- ATP [cytosol] + D-Galactose [periplasm] + H2O [cytosol] => ADP [cytosol] + D-Galactose [cytosol] + H+ [cytosol] + phosphate [cytosol]. D-galactose transport via ABC system, periplasmatic (EC 3.6.3.17), no gene assigned.
- D-Galactose [periplasm] <=> D-Galactose [cytosol]. Galactose Transport (Uniport), periplasmatic, no gene assigned.
- D-Galactose [periplasm] + 2 H+ [periplasm] => D-Galactose [cytosol] + 2 H+ [cytosol]. D-Galactose Transport via Proton Symport, periplasmatic, no gene assigned.
- D-Glucosamine [extracellular space] <=> D-Glucosamine [periplasm]. D-Glucosamine diffusion extracellular to periplasm, no gene assigned.
- D-Glucosamine [periplasm] + Phosphoenolpyruvate [cytosol] => D-Glucosamine 6-phosphate [cytosol] + Pyruvate [cytosol]. D-glucosamine transport via PEP:Pyr PTS, periplasmatic, no gene assigned.
- gamma-butyrobetaine [cytosol] => gamma-butyrobetaine [periplasm]. gamma-butyrobetaine transport, periplasmatic, no gene assigned.
- glucuronide-conjugate of 3-methoxy-acetaminophen [extracellular space] <=> glucuronide-conjugate of 3-methoxy-acetaminophen [periplasm]. glucuronide-conjugate of 3-methoxy-acetaminophen diffusion extracellular to periplasm, no gene assigned.
- glucuronide-conjugate of 3-methoxy-acetaminophen [periplasm] + H+ [periplasm] => glucuronide-conjugate of 3-methoxy-acetaminophen [cytosol] + H+ [cytosol]. Glucuronate transport in via proton symport glucuronide-conjugate of 3-methoxy-acetaminophen, periplasmatic, no gene assigned.
- D-gluconate [extracellular space] <=> D-gluconate [periplasm]. D-gluconate diffusion extracellular to periplasm, no gene assigned.
- D-gluconate [periplasm] + H+ [periplasm] <=> D-gluconate [cytosol] + H+ [cytosol]. D-gluconate transport via proton symport, reversible, periplasmatic, no gene assigned.
- D-glucarate(2-) [extracellular space] <=> D-glucarate(2-) [periplasm]. D-glucarate(2-) diffusion extracellular to periplasm, no gene assigned.
- D-glucarate(2-) [periplasm] + H+ [periplasm] <=> D-glucarate(2-) [cytosol] + H+ [cytosol]. glucarate transport in via proton symport, periplasmatic, no gene assigned.
- D-glucuronate [extracellular space] <=> D-glucuronate [periplasm]. D-glucuronate diffusion extracellular to periplasm, no gene assigned.
- D-glucuronate [periplasm] + H+ [periplasm] <=> D-glucuronate [cytosol] + H+ [cytosol]. glucuronate transport in via proton symport, periplasmatic, no gene assigned.
- D-glucose [extracellular space] <=> D-glucose [periplasm]. D-glucose diffusion extracellular to periplasm, no gene assigned.
- ATP [cytosol] + D-glucose [periplasm] + H2O [cytosol] => ADP [cytosol] + D-glucose [cytosol] + H+ [cytosol] + phosphate [cytosol]. D-glucose transport via ABC system, periplasmatic (EC 3.6.3.17), no gene assigned.
- D-glucose [periplasm] + Phosphoenolpyruvate [cytosol] => D-Glucose 6-phosphate [cytosol] + Pyruvate [cytosol]. D-glucose transport via PEP:Pyr PTS, periplasmatic, no gene assigned.
- L-glutamine [extracellular space] <=> L-glutamine [periplasm]. L-glutamine diffusion extracellular to periplasm, no gene assigned.
- ATP [cytosol] + L-glutamine [periplasm] + H2O [cytosol] => ADP [cytosol] + L-glutamine [cytosol] + H+ [cytosol] + phosphate [cytosol]. L-glutamine transport via ABC system, periplasmatic (EC 3.6.3.21), no gene assigned.
- L-glutamine [periplasm] + H+ [periplasm] <=> L-glutamine [cytosol] + H+ [cytosol]. L-glutamine reversible transport via proton symport, periplasmatic, no gene assigned.
- Galantamine Glucuronide [extracellular space] <=> Galantamine Glucuronide [periplasm]. Galantamine Glucuronide diffusion extracellular to periplasm, no gene assigned.
- Galantamine Glucuronide [periplasm] + H+ [periplasm] => Galantamine Glucuronide [cytosol] + H+ [cytosol]. Glucuronate transport in via proton symport Galantamine Glucuronide, periplasmatic, no gene assigned.
- Galantamine [cytosol] => Galantamine [periplasm]. beta-glucuronidase reaction product export Galantamine, periplasmatic, no gene assigned.
- Galantamine [extracellular space] <=> Galantamine [periplasm]. Galantamine diffusion extracellular to periplasm, no gene assigned.
- L-glutamate [extracellular space] <=> L-glutamate [periplasm]. L-glutamate diffusion extracellular to periplasm, no gene assigned.
- ATP [cytosol] + L-glutamate [periplasm] + H2O [cytosol] => ADP [cytosol] + L-glutamate [cytosol] + H+ [cytosol] + phosphate [cytosol]. L-glutamate transport via ABC system, periplasmatic (EC 3.6.3.21), no gene assigned.
- L-glutamate [periplasm] + H+ [periplasm] => L-glutamate [cytosol] + H+ [cytosol]. L-glutamate transport in via proton symport, periplasmatic, no gene assigned.
- L-glutamate [periplasm] + Sodium [periplasm] => L-glutamate [cytosol] + Sodium [cytosol]. Major Facilitator (Mfs) Tcdb:2.A.18.6.3, periplasmatic, no gene assigned.
- Glycyl-L-asparagine [extracellular space] <=> Glycyl-L-asparagine [periplasm]. Glycyl-L-asparagine diffusion extracellular to periplasm, no gene assigned.
- ATP [cytosol] + Glycyl-L-asparagine [periplasm] + H2O [cytosol] => ADP [cytosol] + Glycyl-L-asparagine [cytosol] + H+ [cytosol] + phosphate [cytosol]. Glycyl-L-asparagine transport via ABC system, periplasmatic, no gene assigned.
- Glycyl-L-aspartate [extracellular space] <=> Glycyl-L-aspartate [periplasm]. Glycyl-L-aspartate diffusion extracellular to periplasm, no gene assigned.